One subsystem of AGORA2 Escherichia coli DEC11C, a genome-scale metabolic model of Escherichia coli DEC11C, version 2.01: 23 reactions and 21 genes.

reaction | equation | compartment | EC | gene rule | PMID
Carbamoyl-Phosphate Synthase (Glutamine-Hydrolysing) | 2 ATP + L-glutamine + H2O + Bicarbonate -> 2 ADP + Carbamoyl phosphate + L-glutamate + 2 H+ + phosphate | cytosol | 6.3.5.5 | 868188.3.71_4.peg or 868188.3.72_1.peg | -
aspartate carbamoyltransferase | L-aspartate + Carbamoyl phosphate -> N-Carbamoyl-L-aspartate + H+ + phosphate | cytosol | 2.1.3.2 | 868188.3.5087_5.peg | -
Dihydroorotase | (S)-dihydroorotate + H2O <-> N-Carbamoyl-L-aspartate + H+ | cytosol | 3.5.2.3 | 868188.3.1291_6.peg | -
CTP Synthase (Glutamine) | ATP + L-glutamine + H2O + UTP -> ADP + CTP + L-glutamate + 2 H+ + phosphate | cytosol | 6.3.4.2 | 868188.3.3329_19.peg | -
dihydoorotic acid dehydrogenase (quinone8) | (S)-dihydroorotate + Ubiquinone-8 -> Orotate + Ubiquinol-8 | cytosol | 1.3.5.2 | 868188.3.1084_12.peg | -
Orotidine-5-phosphate pyrophosphate phosphoribosyltransferase | Orotate + 5-Phospho-alpha-D-ribose 1-diphosphate -> Orotidine 5-phosphate + Diphosphate | cytosol | 2.4.2.10 | 868188.3.4492_13.peg | -
Orotidine-5-Phosphate Decarboxylase | H+ + Orotidine 5-phosphate -> CO2 + UMP | cytosol | 4.1.1.23 | 868188.3.1605_14.peg | -
dihydroorotic acid (menaquinone-8) | (S)-dihydroorotate + Menaquinone 8 -> Menaquinol 8 + Orotate | cytosol | 1.3.5.2 | 868188.3.1084_12.peg | -
Uridine Kinase (ATP:Uridine) | ATP + Uridine -> ADP + H+ + UMP | cytosol | 2.7.1.213, 2.7.1.48 | BD61_RS14130 or WP_001295424.1 or (BD61_RS10450 or WP_000808376.1) | -
cytidine kinase (dCTP:Cytidine) | Cytidine + dCTP -> CMP + dCDP + H+ | cytosol | 2.7.1.48 | BD61_RS14130 or (BD61_RS10450 or WP_000808376.1) | -
cytidine kinase (dUTP:Cytidine) | Cytidine + dUTP -> CMP + dUDP + H+ | cytosol | 2.7.1.48 | BD61_RS14130 or (WP_000808376.1 or BD61_RS10450) | -
cytidine kinase (dATP:Cytidine) | Cytidine + dATP -> CMP + dADP + H+ | cytosol | 2.7.1.48 | BD61_RS14130 or (BD61_RS10450 or WP_000808376.1) | -
cytidine kinase (dGTP:Cytidine) | Cytidine + dGTP -> CMP + dGDP + H+ | cytosol | 2.7.1.48 | BD61_RS14130 or (WP_000808376.1 or BD61_RS10450) | -
cytidine kinase (dTTP:Cytidine) | Cytidine + dTTP -> CMP + dTDP + H+ | cytosol | 2.7.1.48 | BD61_RS14130 or (BD61_RS10450 or WP_000808376.1) | -
uridine kinase (GTP:Uridine) | GTP + Uridine -> GDP + H+ + UMP | cytosol | 2.7.1.48 | BD61_RS14130 or WP_001295424.1 or (WP_000808376.1 or BD61_RS10450) | -
uridine kinase (ITP:Uridine) | ITP(3-) + Uridine -> H+ + IDP(3-) + UMP | cytosol | 2.7.1.48 | BD61_RS14130 or WP_001295424.1 or (WP_000808376.1 or BD61_RS10450) | -
uridine kinase (UTP:Uridine) | Uridine + UTP -> H+ + UDP + UMP | cytosol | 2.7.1.48 | BD61_RS14130 or (BD61_RS10450 or WP_000808376.1) | -
uridine kinase (dCTP:Uridine) | dCTP + Uridine -> dCDP + H+ + UMP | cytosol | 2.7.1.48 | BD61_RS14130 or (WP_000808376.1 or BD61_RS10450) | -
uridine kinase (dUTP:Uridine) | dUTP + Uridine -> dUDP + H+ + UMP | cytosol | 2.7.1.48 | BD61_RS14130 or (WP_000808376.1 or BD61_RS10450) | -
uridine kinase (dATP:Uridine) | dATP + Uridine -> dADP + H+ + UMP | cytosol | 2.7.1.48 | BD61_RS14130 or (BD61_RS10450 or WP_000808376.1) | -
uridine kinase (dGTP:Uridine) | dGTP + Uridine -> dGDP + H+ + UMP | cytosol | 2.7.1.48 | BD61_RS14130 or (WP_000808376.1 or BD61_RS10450) | -
uridine kinase (dTTP:Uridine) | dTTP + Uridine -> dTDP + H+ + UMP | cytosol | 2.7.1.48 | BD61_RS14130 or (BD61_RS10450 or WP_000808376.1) | -
yUMP synthetase | alpha-D-Ribose 5-phosphate + uracil <-> H2O + Pseudouridine 5-phosphate | cytosol | 4.2.1.70 | (BD61_RS07910 and BD61_RS12825) or (BD61_RS18410 and BD61_RS19160 and (WP_000846343.1 or BD61_RS19555) and BD61_RS01600 and BD61_RS13430 and BD61_RS25135) | -

Subsystem: Pyrimidine synthesis